# Cardiolipin Biosynthesis CL(10:0/15:0/15:1(9Z)/20:1(13Z)) (PW004788)

Organism: Saccharomyces cerevisiae S288C
Source: YMDB

## Proteins
Probable 1-acyl-sn-glycerol-3-phosphate acyltransferase (SLC1, YDL052C, P33333); Glycerol-3-phosphate O-acyltransferase 1 (GPT1, YBL011W, P32784); Glycerol-3-phosphate O-acyltransferase 2 (GPT2, YKR067W, P36148); Lysophospholipid acyltransferase (ALE1, YOR175C, Q08548); CDP-diacylglycerol--glycerol-3-phosphate 3-phosphatidyltransferase (PGS1, YCL004W, P25578); Phosphatidate cytidylyltransferase (CDS1, YBR029C, P38221); Cardiolipin synthase (CRD1, YDL142C, Q07560); Lipase 5 (TGL5, YOR081C, Q12043); Lipase 4 (TGL4, YKR089C, P36165); Phosphatidylglycerophosphatase GEP4, mitochondrial (GEP4, YHR100C, P38812); Taz1p (N1NWI7); Cld1p (N1P9W4); Mitochondrial distribution and morphology protein 35 (MDM35, YKL053C-A, O60200); Mitochondrial distribution and morphology protein 10 (MDM10, YAL010C, P18409); Maintenance of mitochondrial morphology protein 1 (MMM1, YLL006W, P41800); Mitochondrial distribution and morphology protein 34 (MDM34, YGL219C, P53083); Phosphatidate cytidylyltransferase, mitochondrial (TAM41, YGR046W, P53230); Protein UPS1, mitochondrial (UPS1, YLR193C, Q05776); Lysophosphatidic acid:oleoyl-CoA acyltransferase 1 (LOA1, YPR139C, Q06508); Mitochondrial distribution and morphology protein 12 (MDM12, YOL009C, Q92328)

## Metabolites
Coenzyme A; Glycerol 3-phosphate; Pyrophosphate; LPA(16:0/0:0); Cytidine triphosphate; Palmityl-CoA; Dihydroxyacetone phosphate; Cytidine monophosphate; NADPH; NADP; hexadec-2-enoyl-CoA; palmitoyl-CoA; hydron; water; phosphate; PA(16:0/16:1(9Z)); CL(10:0/15:0/15:1(9Z)/20:1(13Z)); 1-MLCL(0:0/10:0/15:0/15:1(9Z)); 2-MLCL(10:0/15:0/15:1(9Z)/0:0); CDP-DG(10:0/15:0); CDP-DG(15:1(9Z)/20:1(13Z)); PA(10:0/15:0); PGP(16:0/16:0); PG(16:0/16:0); Glycerone phosphate

## Reactions of these enzymes among the pathway's metabolites
1. PA(10:0/15:0) + Hydrogen Ion + Cytidine triphosphate => Pyrophosphate + CDP-DG(10:0/15:0); enzyme: Phosphatidate cytidylyltransferase (CDS1), Phosphatidate cytidylyltransferase, mitochondrial (TAM41)
2. CDP-DG(10:0/15:0) + Glycerol 3-phosphate => PGP(16:0/16:0) + Hydrogen Ion + Cytidine monophosphate; enzyme: CDP-diacylglycerol--glycerol-3-phosphate 3-phosphatidyltransferase (PGS1)
3. PGP(16:0/16:0) + water => phosphate + PG(16:0/16:0); enzyme: Phosphatidylglycerophosphatase GEP4, mitochondrial (GEP4)
4. PG(16:0/16:0) + CDP-DG(15:1(9Z)/20:1(13Z)) => Cytidine monophosphate + Hydrogen Ion + CL(10:0/15:0/15:1(9Z)/20:1(13Z)); enzyme: Cardiolipin synthase (CRD1)
5. CL(10:0/15:0/15:1(9Z)/20:1(13Z)) => 1-MLCL(0:0/10:0/15:0/15:1(9Z)); enzyme: Cld1p (N1P9W4)
6. 2-MLCL(10:0/15:0/15:1(9Z)/0:0) => CL(10:0/15:0/15:1(9Z)/20:1(13Z)); enzyme: Taz1p (N1NWI7)